De Novo Triacylglycerol Biosynthesis TG(20:0/22:5(7Z,10Z,13Z,16Z,19Z)/22:2(13Z,16Z)) (SMP0019446, PW020321)

Organism: Homo sapiens
Category: Metabolite Pathway / Metabolic

Reactions and transport:
1. NADH + Dihydroxyacetone phosphate + Hydrogen Ion => NAD + Glycerol 3-phosphate; catalysed by Glycerol-3-phosphate dehydrogenase [NAD(+)], cytoplasmic (GPD1)
2. Eicosanoyl-CoA + Glycerol 3-phosphate => Coenzyme A + LPA(20:0/0:0); catalysed by Glycerol-3-phosphate acyltransferase 1, mitochondrial (GPAM)
3. Clupanodonoyl-CoA + LPA(20:0/0:0) => Coenzyme A + PA(20:0/22:5(7Z,10Z,13Z,16Z,19Z)); catalysed by 1-acyl-sn-glycerol-3-phosphate acyltransferase alpha (AGPAT1)
4. Water + PA(20:0/22:5(7Z,10Z,13Z,16Z,19Z)) => DG(20:0/22:5(7Z,10Z,13Z,16Z,19Z)/0:0) + Phosphate; catalysed by Phosphatidate phosphatase LPIN1 (LPIN1)
5. DG(20:0/22:5(7Z,10Z,13Z,16Z,19Z)/0:0) + Docosadienoyl-CoA => Coenzyme A + TG(20:0/22:5(7Z,10Z,13Z,16Z,19Z)/22:2(13Z,16Z)); catalysed by Diacylglycerol O-acyltransferase 1 (DGAT1)

Linked pathways:
Glycolysis via Dihydroxyacetone phosphate

Proteins:
Glycerol-3-phosphate acyltransferase 1, mitochondrial (GPAM, Q9HCL2); Glycerol-3-phosphate dehydrogenase [NAD(+)], cytoplasmic (GPD1, P21695); 1-acyl-sn-glycerol-3-phosphate acyltransferase alpha (AGPAT1, Q99943); Diacylglycerol O-acyltransferase 1 (DGAT1, O75907); Phosphatidate phosphatase LPIN1 (LPIN1, Q14693)

Metabolites:
Clupanodonoyl-CoA; Coenzyme A; DG(20:0/22:5(7Z,10Z,13Z,16Z,19Z)/0:0); Dihydroxyacetone phosphate; Docosadienoyl-CoA; Eicosanoyl-CoA; Glycerol 3-phosphate; Hydrogen Ion; LPA(20:0/0:0); NAD; NADH; PA(20:0/22:5(7Z,10Z,13Z,16Z,19Z)); Phosphate; TG(20:0/22:5(7Z,10Z,13Z,16Z,19Z)/22:2(13Z,16Z)); Water

Summary:
A triglyceride (TG, triacylglycerol, TAG, or triacylglyceride) is an ester derived from glycerol and three fatty acids. Triglycerides are the main constituents of body fat in humans and other animals, as well as vegetable fat. They are also present in the blood to enable the bidirectional transference of adipose fat and blood glucose from the liver, and are a major component of human skin oils. (Wikipedia) De novo biosynthesis of triglycerides is also known as the phosphatidic acid pathway, and it is mainly associated with the liver and adipose tissue. All membrane-localized enzymes are coloured dark green in the image. First, dihydroxyacetone phosphate (or glycerone phosphate) from glycolysis is used by the cytosolic enzyme glycerol-3-phosphate dehydrogenase [NAD(+)] to synthesize sn-glycerol 3-phosphate. Second, the mitochondrial outer membrane enzyme glycerol-3-phosphate acyltransferase esterifies an acyl-group to the sn-1 position of sn-glycerol 3-phosphate to form 1-acyl-sn-glycerol 3-phosphate (lysophosphatidic acid or LPA). The next three steps are localized to the endoplasmic reticulum membrane. The enzyme 1-acyl-sn-glycerol-3-phosphate acyltransferase converts LPA into phosphatidic acid (1,2-diacyl-sn-glycerol 3-phosphate) by esterifying an acyl-group to the sn-2 position of the glycerol backbone. Next, magnesium-dependent phosphatidate phosphatase catalyzes the conversion of phosphatidic acid into diacylglycerol. Last, the enzyme diacylglycerol O-acyltransferase synthesizes triacylglycerol from diacylglycerol and a fatty acyl-CoA.

References:
PMID 18238778, PMID 21873652, PMID 16214399, PMID 8944226, PMID 24549054, PMID 7772607, PMID 14702039, PMID 17974005